ArabidopsisCoreModel (emilpaulitz/PCM): Purine and Pyrimidine Biosynthesis
Organism: Arabidopsis thaliana
18 reactions and 19 genes.
The model file names no subsystems; reactions are grouped by the subsystem or pathway that their identifiers have in BiGG, VMH, KEGG or MetaCyc, so a group may be only a fragment of its pathway.

1. adenylosuccinate lyase, EC 4.3.2.2
   1-(5''-Phosphoribosyl)-5-amino-4-(N-succinocarboxamide)-imidazole <=> Fumarate + 1-(5''-Phosphoribosyl)-5-amino-4-imidazolecarboxamide  (chloroplast)
   Genes: sll0421

2. adenylsuccinate lyase, EC 4.3.2.2
   N6-(1,2-Dicarboxyethyl)-AMP <=> Adenosine 5-phosphate + Fumarate  (chloroplast)
   Genes: sll0421

3. dihydroorotate dehydrogenase 2 (fumarate), EC 1.3.98.1
   Fumarate + Dihydroorotate => Orotate + Succinate  (chloroplast)
   Genes: sll0744 or slr1418

4. orotate phosphoribosyltransferase, EC 2.4.2.10
   Diphosphate + Orotidine 5''-phosphate <=> 5-Phosphoribosyl 1-pyrophosphate + Orotate  (chloroplast)
   Genes: slr0185

5. glutamine phosphoribosyldiphosphate amidotransferase, EC 2.4.2.14
   H2O + 5-Phosphoribosyl 1-pyrophosphate + L-Glutamine => L-Glutamate + Diphosphate + 5-Phosphoribosylamine  (chloroplast)
   Genes: sll0757

6. phosphoribosylaminoimidazolecarboxamide formyltransferase, EC 2.1.2.3
   1-(5''-Phosphoribosyl)-5-amino-4-imidazolecarboxamide + 10-Formyltetrahydrofolate <=> 5,6,7,8-Tetrahydrofolate + 1-(5''-Phosphoribosyl)-5-formamido-4-imidazolecarboxamide  (chloroplast)
   Genes: slr0597

7. phosphoribosylglycinamide formyltransferase, EC 2.1.2.2
   10-Formyltetrahydrofolate + 5''-Phosphoribosylglycinamide <=> H+ + 5,6,7,8-Tetrahydrofolate + 5''-Phosphoribosyl-N-formylglycinamide  (chloroplast)
   Genes: slr0477

8. phosphoribosylformylglycinamidine synthase, EC 6.3.5.3
   H2O + Adenosine triphosphate + L-Glutamine + 5''-Phosphoribosyl-N-formylglycinamide => H+ + Adenosine diphosphate + Orthophosphate + L-Glutamate + 2-(Formamido)-N1-(5''-phosphoribosyl)acetamidine  (chloroplast)
   Genes: sll1056 and slr0519 and slr0520

9. phosphoribosylaminoimidazole synthase, EC 6.3.3.1
   Adenosine triphosphate + 2-(Formamido)-N1-(5''-phosphoribosyl)acetamidine => 2 H+ + Adenosine diphosphate + Orthophosphate + Aminoimidazole ribotide  (chloroplast)
   Genes: slr0838

10. IMP cyclohydrolase, EC 3.5.4.10
   H2O + IMP <=> 1-(5''-Phosphoribosyl)-5-formamido-4-imidazolecarboxamide  (chloroplast)
   Genes: slr0597

11. adenylosuccinate synthase, EC 6.3.4.4
   L-Aspartate + GTP + IMP => 2 H+ + Orthophosphate + N6-(1,2-Dicarboxyethyl)-AMP + GDP  (chloroplast)
   Genes: sll1823

12. aspartate carbamoyltransferase, EC 2.1.3.2
   L-Aspartate + Carbamoyl phosphate <=> H+ + Orthophosphate + N-Carbamoyl-L-aspartate  (chloroplast)
   Genes: slr1476

13. dihydroorotase, EC 3.5.2.3
   H2O + Dihydroorotate <=> H+ + N-Carbamoyl-L-aspartate  (chloroplast)
   Genes: sll1018 or slr0406

14. CTP synthase (glutamine), EC 6.3.4.2
   H2O + Adenosine triphosphate + L-Glutamine + UTP => 2 H+ + Adenosine diphosphate + Orthophosphate + L-Glutamate + CTP  (chloroplast)
   Genes: sll1443

15. IMP dehydrogenase, EC 1.1.1.205
   H2O + NAD+ + IMP => H+ + NADH + Xanthosine 5''-phosphate  (chloroplast)
   Genes: slr1722

16. GMP synthase, EC 6.3.4.1
   Adenosine triphosphate + Ammonia + Xanthosine 5''-phosphate => 2 H+ + Adenosine 5-phosphate + Diphosphate + GMP  (chloroplast)
   Genes: slr0213

17. GMP synthase, EC 6.3.5.2
   H2O + Adenosine triphosphate + L-Glutamine + Xanthosine 5''-phosphate => 2 H+ + Adenosine 5-phosphate + L-Glutamate + Diphosphate + GMP  (chloroplast)
   Genes: slr0213

18. orotidine-5''-phosphate decarboxylase, EC 4.1.1.23
   H+ + Orotidine 5''-phosphate => CO2 + UMP  (chloroplast)
   Genes: sll0838